AGORA2 Cutibacterium acnes HL027PA1, a genome-scale metabolic model of Cutibacterium acnes HL027PA1: subsystems with one or two reactions

- 3-hydroxypropanoyl-CoA(4-) <=> H2O + acryloyl-CoA(4-) in the cytosol. 3-Hydroxypropionyl-CoA hydro-lyase, encoded by WP_002515985.1.
Subsystem: Carbon fixation pathways in prokaryotes

- 4-nitrophenyl phosphate(2-) + H2O => H+ + phosphate + 4-Hydroxynitrobenzene, p-Nitrophenol in the cytosol. 4-Nitrophenyl phosphate phosphohydrolase (EC 3.1.3.1, 3.1.3.2, 3.1.3.41), encoded by WP_002515785.1 or WP_002524882.1 or WP_002515873.1 or WP_002515940.1.
- Dihydrophloroglucinol + H2O <=> 3-Hydroxy-5-oxohexanoate + H+ in the cytosol. Dihydrophloroglucinol hydrolase, encoded by HMPREF9609_RS02535.
Subsystem: Aminobenzoate degradation

- Apigenin 7-O-beta-D-glucoside + UDP-apiose <=> Apigenin 7-O-[beta-D-apiosyl-(1->2)-beta-D-glucoside] + H+ + UDP in the cytosol. UDP-apiose:apigenin 7-O-beta-D-glucoside 2-O-beta-D-apiofuranosyltransferase, encoded by HMPREF9609_RS06715.
- H2O + Sucrose => D-Fructose + D-glucose in the cytosol. sucrose hydrolyzing enzyme (EC 3.2.1.26), encoded by (HMPREF9609_RS00800 or WP_002524762.1) or HMPREF9609_RS01375.
Subsystem: Plant polysaccharide degradation

- crotonoyl-CoA(4-) + H+ + NADH <=> Butanoyl-CoA + NAD+ in the cytosol. acyl-CoA dehydrogenase (butanoyl-CoA) (EC 1.3.8.1), encoded by HMPREF9609_RS08330.
- (R)-Acetoin + CoA + NAD+ <=> Acetaldehyde + Acetyl-CoA + H+ + NADH in the cytosol. acetoin dehydrogenase complex (EC 2.3.1.190), no gene assigned.
Subsystem: Butanoate metabolism

- cis-1,2-Anthracenediol + NAD+ <=> 1,2-Anthracenediol + H+ + NADH in the cytosol. anthracene cis-1,2-dihydrodiol:NAD+ 1,2-oxidoreductase, encoded by WP_002524792.1.
Subsystem: Polycyclic aromatic hydrocarbon degradation

- Acyl coenzyme A + 1-Alkenylglycerophosphocholine <=> Choline plasmalogen + CoA + H+ in the cytosol. Acyl-CoA:1-O-alk-1-enyl-glycero-3-phosphocholine 2-O-acyltransferase, encoded by WP_014166837.1.
Subsystem: Ether lipid metabolism

- cis-beta-D-Glucosyl-2-hydroxycinnamate + H2O => cis-2-coumarate + D-glucose + H+ in the cytosol. Beta-D-Glucosyl-2-Coumarinate Glucohydrolase (EC 3.2.1.21), encoded by WP_002517802.1 or HMPREF9609_RS06200.
Subsystem: Stilbene, coumarine and lignin synthesis

- Biuret + H2O <=> Allophanate + Ammonium in the cytosol. biuret amidohydrolase, encoded by WP_002516961.1 or HMPREF9609_RS00455.
- Biuret + H2O + H+ <=> CO2 + Ammonium + Urea in the cytosol. Biuret amidohydrolase, encoded by WP_002516961.1 or HMPREF9609_RS00455.
Subsystem: Atrazine degradation

- (3S)-Citryl-CoA <=> Acetyl-CoA + H+ + Oxaloacetate in the cytosol. (3S)-citryl-CoA oxaloacetate-lyase (acetyl-CoA-forming), encoded by HMPREF9609_RS08565 or WP_002517973.1.
Subsystem: C5-branched dibasic acid metabolism

- 4 H+ [cytosol] + 0.5 O2 [cytosol] + Ubiquinol-8 [cytosol] => H2O [cytosol] + 4 H+ [extracellular space] + Ubiquinone-8 [cytosol]. Cytochrome Cbb3 oxidase (Ubiquinol) (EC 1.10.3.10), encoded by 765111.3.2047_7.peg or 765111.3.2059_8.peg or 765111.3.2060_6.peg or 765111.3.2061_5.peg.
- H2O + Diphosphate => H+ + 2 phosphate in the cytosol. Inorganic Diphosphatase (EC 3.6.1.1), encoded by WP_002512977.1 or HMPREF9609_RS03265.
Subsystem: Oxidative phosphorylation

- Cyanoglucoside + H2O <=> Cyanohydrin + D-glucose in the cytosol. Cyanoglycoside glucohydrolase, encoded by HMPREF9609_RS06200 or WP_002517802.1.
- (Z)-Phenylacetaldehyde oxime <=> Benzyl cyanide + H2O in the cytosol. (Z)-phenylacetaldehyde-oxime hydro-lyase, encoded by WP_002515851.1 or HMPREF9609_RS04835 or WP_002517508.1.
Subsystem: Cyanoamino acid metabolism

- 4-Carboxy-2-hydroxymuconate semialdehyde + H2O <=> 4-Carboxy-2-oxo-4-pentenoate + Formate + H+ in the cytosol. 4-Carboxy-2-hydroxymuconate semialdehyde Hydrolase, encoded by HMPREF9609_RS02535.
- 2-Carboxy-2,5-dihydro-5-oxofuran-2-acetate + H+ => 5-Oxo-4,5-dihydrofuran-2-acetate + CO2 in the cytosol. 4-carboxymuconolactone decarboxylase (EC 4.1.1.44), encoded by WP_002516614.1.
Subsystem: Benzoate degradation

- 4-Methylmuconolactone <=> 3-Methylmuconolactone in the cytosol. 4-Carboxymethyl-4-methylbut-2-en-1,4-olide methylmutase, encoded by WP_002514701.1.
Subsystem: Toluene degradation

- 2,6-Dihydroxypseudooxynicotine + H2O <=> 2,6-Dihydroxypyridine + 4-Methylaminobutyrate + H+ in the cytosol. 2,6-dihydroxypseudooxynicotine hydrolase, encoded by HMPREF9609_RS02535.
- 2,3-Dimethylmalate <=> Propionate + Pyruvate in the cytosol. 2,3-Dimethylmalate pyruvate-lyase, encoded by WP_002515597.1.
Subsystem: Nicotine degradation

- 11-deoxycorticosterone <=> 20-Hydroxy-3-oxopregn-4-en-21-al in the cytosol. 11-Deoxycorticosterone ketol-isomerase, encoded by HMPREF9609_RS01380 or HMPREF9609_RS01385.
Subsystem: Steroid metabolism

- ecgonine <=> pseudoecgonine in the cytosol. Ecgonine Isomerase, cytoplasmic, encoded by HMPREF9609_RS04850.
Subsystem: Alkaloid synthesis

- H2O + Lactulose => D-Fructose + D-Galactose in the cytosol. B-galactosidase (Lactulose), encoded by 765111.3.294_12.peg or 765111.3.295_12.peg.
Subsystem: Heparan sulfate degradation

- Glycodeoxycholic Acid + H2O => deoxycholic acid + Glycine + H+ in the extracellular space. Glycodeoxycholate hydrolysis by bile salt hydrolase (EC 3.5.1.24), encoded by WP_002529586.1.
- H2O + Taurodeoxycholic acid => deoxycholic acid + Taurine in the extracellular space. Taurodeoxycholate hydrolysis by bile salt hydrolase (EC 3.5.1.24), encoded by WP_002529586.1.
Subsystem: Bile acid metabolism

- L-Glutamyl-tRNA(Glu) + H+ + NADPH => L-Glutamate 1-semialdehyde + NADP+ + tRNA (Glu) in the cytosol. glutamyl-tRNA reductase (EC 1.2.1.70), encoded by HMPREF9609_RS03045 or WP_002524680.1.
- ATP + L-glutamate + tRNA (Glu) => AMP + L-Glutamyl-tRNA(Glu) + Diphosphate in the cytosol. Glutamyl-tRNA synthetase (EC 6.1.1.17), encoded by HMPREF9609_RS11255.
Subsystem: tRNA Charging

- H2O + NAD+ + trans-Citral <=> Geranic acid + 2 H+ + NADH in the cytosol. geranial:NAD+ oxidoreductase, encoded by HMPREF9609_RS02995 or WP_002517116.1.
Subsystem: Geraniol degradation

- GTP + H2O => 7,8-dihydroneopterin 3-triphosphate(4-) + Formate + H+ in the cytosol. GTP Cyclohydrolase I (EC 3.5.4.16), encoded by 765111.3.1749_1.peg.
- 4a-hydroxytetrahydrobiopterin => 6,7-dihydrobiopterin + H2O in the cytosol. Tetrahydrobiopterin-4A-Carbinolamine Dehydratase, encoded by WP_002529671.1.
Subsystem: Tetrahydrobiopterin metabolism

- 2-Hydroxy-6-oxo-7-methylocta-2,4-dienoate + H2O <=> H+ + Isobutyrate, 2-Methylpropanoate + 2-Oxopent-4-enoate in the cytosol. 2-Hydroxy-6-oxo-7-methylocta-2,4-dienoate acylhydrolase, encoded by HMPREF9609_RS02535.
- Acetate + H+ + 2-Oxopent-4-enoate <=> 2-Hydroxy-6-oxo-hept-2,4-dienoate + H2O in the cytosol. 2-hydroxymuconic semi-aldehyde (m-xylene), encoded by HMPREF9609_RS02535.
Subsystem: Xylene degradation

- gibberellin A1(1-) + H2O => GA2 + D-Galactose in the cytosol. Beta-Galactosidase (EC 3.2.1.23), encoded by HMPREF9609_RS10030 or WP_002525147.1 or WP_002525148.1 or HMPREF9609_RS10025 or HMPREF9609_RS11045.
Subsystem: Glycosphingolipid metabolism

- L-gulono-1,4-lactone + H2O <=> L-gulonate + H+ in the cytosol. L-Gulono-1,4-lactone lactonohydrolase, encoded by WP_002529620.1.
Subsystem: Ascorbate and aldarate metabolism

- Protein serine <=> [Protein]-D-serine in the cytosol. [Protein]-L-serine epimerase, encoded by WP_002517637.1 or HMPREF9609_RS10155.
Subsystem: Histone phosphorylation

- cis-2-Methyl-5-isopropylhexa-2,5-dienal + H2O + NAD+ <=> cis-2-Methyl-5-isopropylhexa-2,5-dienoic acid + 2 H+ + NADH in the cytosol. cis-2-Methyl-5-isopropylhexa-2,5-dienal dehydrogenase, encoded by WP_002517116.1 or HMPREF9609_RS02995.
- H2O + NAD+ + trans-2-Methyl-5-isopropylhexa-2,5-dienal <=> 2 H+ + NADH + trans-2-Methyl-5-isopropylhexa-2,5-dienoic acid in the cytosol. trans-2-Methyl-5-isopropylhexa-2,5-dienal dehydrogenase, encoded by WP_002517116.1 or HMPREF9609_RS02995.
Subsystem: Limonene and pinene degradation

- GT1b + H2O => N-acetylneuraminate + GD1b in the cytosol. Sialidase, Cytosol (Neu2), encoded by HMPREF9609_RS06395.
Subsystem: O-glycan degradation

- Ferricytochrome c + H2O + Nitric oxide <=> Ferrocytochrome C + 2 H+ + Nitrite in the cytosol. Cytochrome cd1 nitrite reductase (EC:1.7.2.1), encoded by 765111.3.1577_43.peg.
Subsystem: Nitrogen metabolism

- ATP + CoA + H+ + oxalate(2-) <=> AMP + oxalyl-CoA + Diphosphate in the cytosol. Oxalate:CoA ligase (AMP-forming) (EC 6.2.1.8), encoded by HMPREF9609_RS02555 or WP_002515055.1.
Subsystem: Oxalate metabolism

- NAD+ + All-trans-Retinol <=> H+ + NADH + All-trans-Retinal in the cytosol. Retinol Dehydrogenase (All-Trans) (EC 1.1.1.1, 1.1.1.105), encoded by HMPREF9609_RS04385 or HMPREF9609_RS09705 or WP_002520084.1 or WP_002515577.1 or HMPREF9609_RS01935 or HMPREF9609_RS05990.
- All-trans-Retinol <=> 11-cis-retinol in the cytosol. Retinol Isomerase (11-Cis) (EC 5.2.1.7), encoded by WP_002515576.1.
Subsystem: Vitamin A metabolism

- H2O + Sedoheptulose 1,7-bisphosphate => phosphate + Sedoheptulose 7-phosphate in the cytosol. Sedoheptulose 1,7-bisphosphate 1-phosphohydrolase, encoded by WP_002518899.1.
Subsystem: Carbon fixation in photosynthetic organisms

- L-arginine + Taurine <=> Ornithine + Taurocyamine in the cytosol. L-arginine:taurine amidinotransferase, encoded by HMPREF9609_RS02385 or WP_002520051.1.
Subsystem: Taurine and hypotaurine metabolism

- Hydrogen peroxide + Reduced thioredoxin => 2 H2O + Oxidized thioredoxin in the cytosol. hydrogen peroxide reductase (thioredoxin) (EC 1.11.1.7), encoded by HMPREF9609_RS02220 or HMPREF9609_RS04695 or WP_002524805.1 or WP_002517223.1.
- 2 Hydrogen peroxide => 2 H2O + O2 in the cytosol. Hydrogen-Peroxide:Hydrogen-Peroxide Oxidoreductase Ec:1.11.1.6, encoded by (WP_002524601.1 or HMPREF9609_RS04025) or (WP_002524601.1 or HMPREF9609_RS04025).
Subsystem: ROS detoxification

- N-[(R)-pantothenoyl]-L-cysteinate + ATP <=> N-((R)-4-Phosphopantothenoyl)-L-cysteine + ADP + H+ in the cytosol. ATP:Pantothenate 4-Phosphotransferase (EC 2.7.1.33), encoded by HMPREF9609_RS10955.
Subsystem: CoA catabolism

- NAD+ + 5beta-cholestane-3alpha,7alpha,26-triol <=> H+ + NADH + 3alpha,7alpha-dihydroxy-5beta-cholestan-26-al in the cytosol. Alcohol Dehydrogenase Bile Acid Biosynthesis, encoded by HMPREF9609_RS01935 or HMPREF9609_RS05990 or WP_002515577.1 or WP_002520084.1 or HMPREF9609_RS04385 or HMPREF9609_RS09705.
Subsystem: Bile acid synthesis